# Cyanoamino acid metabolism - Aeromonas sp. ASNIH5
KEGG pathway aes00460
Organism: Aeromonas sp. ASNIH5 (Prokaryotes > Bacteria > other Gammaproteobacteria > Aeromonas)
Projected from a reference pathway through KEGG orthologs, so not all of it need apply to this organism.
Only part of this genome's gene assignments is listed here.
Class: Metabolism > Metabolism of other amino acids

Reactions:
- L-Aspartate => L-Asparagine. ATP + L-Aspartate + Ammonia <=> AMP + Diphosphate + L-Asparagine (R00483, EC 6.3.1.1). Catalysed by aspartate--ammonia ligase: C2U30_12860.
- L-Asparagine => L-Aspartate. L-Asparagine + H2O <=> L-Aspartate + Ammonia (R00485, EC 3.5.1.1). Catalysed by L-asparaginase: C2U30_08710, C2U30_11320.
- 3-Cyano-L-alanine => gamma-Glutamyl-beta-cyanoalanine. 3-Cyano-L-alanine + L-Glutamate <=> gamma-Glutamyl-beta-cyanoalanine + H2O (R03970, EC 2.3.2.2). Catalysed by gamma-glutamyltranspeptidase / glutathione hydrolase: ggt (C2U30_21245).
- 3-Aminopropiononitrile => gamma-Glutamyl-beta-aminopropiononitrile. 3-Aminopropiononitrile + L-Glutamate <=> gamma-Glutamyl-beta-aminopropiononitrile + H2O (R03971, EC 2.3.2.2). Catalysed by gamma-glutamyltranspeptidase / glutathione hydrolase: ggt.
- Glycine <=> L-Serine. 5,10-Methylenetetrahydrofolate + Glycine + H2O <=> Tetrahydrofolate + L-Serine (R00945, EC 2.1.2.1). Catalysed by glycine hydroxymethyltransferase: glyA (C2U30_08580).
